A KEGG organism pathway
Organism: Riemerella anatipestifer CH3 (Prokaryotes > Bacteria > Bacteroidota > Riemerella)
Genes are placed on KEGG's reference pathway by orthology. The organism may not use every step.

[Reaction sequence 1]
1. D-Fructose 6-phosphate + D-Glyceraldehyde 3-phosphate <=> D-Erythrose 4-phosphate + D-Xylulose 5-phosphate (R01067, EC 2.2.1.1). Catalysed by transketolase: M949_2085, M949_2095.
2. D-Erythrose 4-phosphate + D-Fructose 6-phosphate <=> Sedoheptulose 7-phosphate + D-Glyceraldehyde 3-phosphate. Sedoheptulose 7-phosphate + D-Glyceraldehyde 3-phosphate <=> D-Erythrose 4-phosphate + D-Fructose 6-phosphate (R08575, EC 2.2.1.2). Catalysed by transaldolase: M949_0278.
3. Sedoheptulose 7-phosphate + D-Glyceraldehyde 3-phosphate <=> D-Ribose 5-phosphate + D-Xylulose 5-phosphate (R01641, EC 2.2.1.1). Catalysed by transketolase: M949_2085, M949_2095.
4. D-Xylulose 5-phosphate <=> D-Ribulose 5-phosphate. D-Ribulose 5-phosphate <=> D-Xylulose 5-phosphate (R01529, EC 5.1.3.1). Catalysed by ribulose-phosphate 3-epimerase: M949_1685.
5. D-Ribulose 5-phosphate <=> D-Ribose 5-phosphate. D-Ribose 5-phosphate <=> D-Ribulose 5-phosphate (R01056, EC 5.3.1.6). Catalysed by ribose 5-phosphate isomerase B: M949_1168.

[Reaction sequence 2 (genes listed for only part of it)]
1. CO2 + D-Ribulose 1,5-bisphosphate <=> 3-Phospho-D-glycerate. Reaction R00024. No gene is listed for this step.
2. 3-Phospho-D-glycerate <=> 3-Phospho-D-glyceroyl phosphate. ATP + 3-Phospho-D-glycerate <=> ADP + 3-Phospho-D-glyceroyl phosphate (R01512, EC 2.7.2.3). Catalysed by phosphoglycerate kinase: M949_1259.
3. 3-Phospho-D-glyceroyl phosphate <=> D-Glyceraldehyde 3-phosphate. D-Glyceraldehyde 3-phosphate + Orthophosphate + NAD+ <=> 3-Phospho-D-glyceroyl phosphate + NADH + H+ (R01061, EC 1.2.1.12). Catalysed by glyceraldehyde 3-phosphate dehydrogenase (phosphorylating): M949_1774.
4. D-Glyceraldehyde 3-phosphate <=> Glycerone phosphate (R01015, EC 5.3.1.1). Catalysed by triosephosphate isomerase (TIM): M949_0016.
5. D-Glyceraldehyde 3-phosphate + Glycerone phosphate <=> D-Fructose 1,6-bisphosphate. D-Fructose 1,6-bisphosphate <=> Glycerone phosphate + D-Glyceraldehyde 3-phosphate (R01068, EC 4.1.2.13). Catalysed by fructose-bisphosphate aldolase, class II: M949_1422.
6. D-Fructose 1,6-bisphosphate <=> D-Fructose 6-phosphate. D-Fructose 1,6-bisphosphate + H2O <=> D-Fructose 6-phosphate + Orthophosphate (R00762, EC 3.1.3.11). Catalysed by fructose-1,6-bisphosphatase I: M949_1747.
7. D-Fructose 6-phosphate + D-Glyceraldehyde 3-phosphate <=> D-Erythrose 4-phosphate + D-Xylulose 5-phosphate. Reaction R01067 (M949_2085, M949_2095), as in step 1 of reaction sequence 1.
8. D-Erythrose 4-phosphate + Glycerone phosphate <=> Sedoheptulose 1,7-bisphosphate. Sedoheptulose 1,7-bisphosphate <=> Glycerone phosphate + D-Erythrose 4-phosphate (R01829, EC 4.1.2.13). Catalysed by fructose-bisphosphate aldolase, class II: M949_1422.
9. From the product of step 7: D-Erythrose 4-phosphate + D-Fructose 6-phosphate <=> Sedoheptulose 7-phosphate + D-Glyceraldehyde 3-phosphate. Reaction R08575 (M949_0278), as in step 2 of reaction sequence 1.
10. From the product of step 8: Sedoheptulose 1,7-bisphosphate <=> Sedoheptulose 7-phosphate. Reaction R01845. No gene is listed for this step.
11. Sedoheptulose 7-phosphate + D-Glyceraldehyde 3-phosphate <=> D-Ribose 5-phosphate + D-Xylulose 5-phosphate. Reaction R01641 (M949_2085, M949_2095), as in step 3 of reaction sequence 1.
12. D-Ribose 5-phosphate <=> D-Ribulose 5-phosphate. Reaction R01056 (M949_1168), as in step 5 of reaction sequence 1.
13. From the product of step 11: D-Xylulose 5-phosphate <=> D-Ribulose 5-phosphate. Reaction R01529 (M949_1685), as in step 4 of reaction sequence 1.
14. D-Ribulose 5-phosphate <=> D-Ribulose 1,5-bisphosphate. Reaction R01523. No gene is listed for this step.

[Reaction sequence 3 (genes listed for only part of it)]
1. beta-D-Glucose 6-phosphate <=> D-Glucono-1,5-lactone 6-phosphate. Reaction R02736 or R10907. No gene is listed for this step.
2. D-Glucono-1,5-lactone 6-phosphate <=> 6-Phospho-D-gluconate. Reaction R02035. No gene is listed for this step.
3. 6-Phospho-D-gluconate <=> D-Ribulose 5-phosphate. Reaction R01528 or R10221. No gene is listed for this step.
4. D-Ribulose 5-phosphate <=> D-Xylulose 5-phosphate. Reaction R01529 (M949_1685), as in step 4 of reaction sequence 1.
5. From the product of step 3: D-Ribulose 5-phosphate <=> D-Ribose 5-phosphate. Reaction R01056 (M949_1168), as in step 5 of reaction sequence 1.
6. D-Ribose 5-phosphate + D-Xylulose 5-phosphate <=> Sedoheptulose 7-phosphate + D-Glyceraldehyde 3-phosphate. Reaction R01641 (M949_2085, M949_2095), as in step 3 of reaction sequence 1.
7. Sedoheptulose 7-phosphate + D-Glyceraldehyde 3-phosphate <=> D-Erythrose 4-phosphate + D-Fructose 6-phosphate. Reaction R08575 (M949_0278), as in step 2 of reaction sequence 1.
8. D-Erythrose 4-phosphate + D-Xylulose 5-phosphate <=> D-Fructose 6-phosphate + D-Glyceraldehyde 3-phosphate. Reaction R01067 (M949_2085, M949_2095), as in step 1 of reaction sequence 1.
9. D-Fructose 6-phosphate <=> alpha-D-Glucose 6-phosphate. alpha-D-Glucose 6-phosphate <=> D-Fructose 6-phosphate (R13199, EC 5.3.1.9). Catalysed by glucose-6-phosphate isomerase: M949_1589.
10. alpha-D-Glucose 6-phosphate <=> beta-D-Glucose 6-phosphate (R02739, EC 5.3.1.9). Catalysed by glucose-6-phosphate isomerase: M949_1589.

[Reaction sequence 4 (genes listed for only part of it)]
1. CO2 <=> CO. Reaction R07157. No gene is listed for this step.
2. From the substrate of step 1: CO2 <=> Formate. Reaction R00134 or R12754. No gene is listed for this step.
3. Formate + Tetrahydrofolate <=> 10-Formyltetrahydrofolate. Tetrahydrofolate + Formate + ATP <=> ADP + Orthophosphate + 10-Formyltetrahydrofolate (R00943, EC 6.3.4.3). Catalysed by formate--tetrahydrofolate ligase: M949_0069.
4. 10-Formyltetrahydrofolate <=> 5,10-Methenyltetrahydrofolate. 5,10-Methenyltetrahydrofolate + H2O <=> 10-Formyltetrahydrofolate + H+ (R01655, EC 3.5.4.9). Catalysed by methylenetetrahydrofolate dehydrogenase (NADP+) / methenyltetrahydrofolate cyclohydrolase: M949_1588.
5. 5,10-Methenyltetrahydrofolate <=> 5,10-Methylenetetrahydrofolate. 5,10-Methylenetetrahydrofolate + NADP+ <=> 5,10-Methenyltetrahydrofolate + NADPH (R01220, EC 1.5.1.5). Catalysed by methylenetetrahydrofolate dehydrogenase (NADP+) / methenyltetrahydrofolate cyclohydrolase: M949_1588.
6. 5,10-Methylenetetrahydrofolate <=> 5-Methyltetrahydrofolate. 5-Methyltetrahydrofolate + NAD+ <=> 5,10-Methylenetetrahydrofolate + NADH + H+ (R07168, EC 1.5.1.54). Catalysed by methylenetetrahydrofolate reductase (NADH): M949_0491.
7. CO + 5-Methyltetrahydrofolate <=> Tetrahydrofolate + Acetyl-CoA. 5-Methyltetrahydrofolate + Co(I) corrinoid protein + H+ <=> Methyl-Co(III) corrinoid protein + Tetrahydrofolate (R02289, EC 2.1.1.258). Catalysed by 5-methyltetrahydrofolate corrinoid/iron sulfur protein methyltransferase: M949_0493. Then: Acetyl-CoA + Co(I) corrinoid protein + H+ <=> CO + Methyl-Co(III) corrinoid protein + CoA (R08433). No gene is listed for this reaction. Alternatively: Tetrahydrofolate + Acetyl-CoA <=> 5-Methyltetrahydrofolate + CoA + CO (R10243, EC 2.1.1.258). Catalysed by 5-methyltetrahydrofolate corrinoid/iron sulfur protein methyltransferase: M949_0493.

[Further reactions]
- Acetyl-CoA <=> Malonyl-CoA. ATP + Acetyl-CoA + HCO3- <=> ADP + Orthophosphate + Malonyl-CoA (R00742, EC 6.4.1.2). Catalysed by acetyl-CoA carboxylase, biotin carboxylase subunit: M949_1356; acetyl-CoA carboxylase carboxyl transferase subunit alpha: M949_1497; acetyl-CoA carboxylase carboxyl transferase subunit beta: M949_1423; acetyl-CoA carboxylase biotin carboxyl carrier protein: M949_1355.
- Succinate <=> Fumarate. Quinone + Succinate <=> Hydroquinone + Fumarate (R02164, EC 1.3.5.1). Catalysed by succinate dehydrogenase flavoprotein subunit: M949_1564; succinate dehydrogenase iron-sulfur subunit: M949_1565; succinate dehydrogenase cytochrome b subunit: M949_1563.
- Fumarate <=> (S)-Malate. (S)-Malate <=> Fumarate + H2O (R01082, EC 4.2.1.2). Catalysed by fumarate hydratase, class I: M949_0953.
- (S)-3-Hydroxybutanoyl-CoA <=> Acetoacetyl-CoA. (S)-3-Hydroxybutanoyl-CoA + NAD+ <=> Acetoacetyl-CoA + NADH + H+ (R01975, EC 1.1.1.35). Catalysed by 3-hydroxyacyl-CoA dehydrogenase: M949_0274.
- Acetoacetyl-CoA <=> Acetyl-CoA. 2 Acetyl-CoA <=> CoA + Acetoacetyl-CoA (R00238, EC 2.3.1.16, 2.3.1.9). Catalysed by acetyl-CoA C-acetyltransferase: M949_1665; acetyl-CoA acyltransferase: M949_0272.
- Oxaloacetate <=> (S)-Malate. (S)-Malate + NAD+ <=> Oxaloacetate + NADH + H+ (R00342, EC 1.1.1.37). Catalysed by malate dehydrogenase: M949_1734.
- Succinate <=> Succinyl-CoA. ATP + Succinate + CoA <=> ADP + Orthophosphate + Succinyl-CoA (R00405, EC 6.2.1.5). Catalysed by succinyl-CoA synthetase alpha subunit: M949_1755; succinyl-CoA synthetase beta subunit: M949_0743.
- 2-Oxoglutarate <=> Isocitrate. Isocitrate + NADP+ <=> 2-Oxoglutarate + CO2 + NADPH + H+ (R00267, EC 1.1.1.42). Catalysed by isocitrate dehydrogenase: M949_0084.
- Isocitrate <=> cis-Aconitate. Isocitrate <=> cis-Aconitate + H2O (R01900, EC 4.2.1.3). Catalysed by aconitate hydratase: M949_0471.
- cis-Aconitate <=> Citrate. Citrate <=> cis-Aconitate + H2O (R01325, EC 4.2.1.3). Catalysed by aconitate hydratase: M949_0471.
- Oxaloacetate + Acetyl-CoA <=> Citrate. Citrate + CoA <=> Acetyl-CoA + H2O + Oxaloacetate (R00351, EC 2.3.3.1). Catalysed by citrate synthase: M949_1464.
- Isocitrate <=> Oxalosuccinate. Isocitrate + NADP+ <=> Oxalosuccinate + NADPH + H+ (R01899, EC 1.1.1.42). Catalysed by isocitrate dehydrogenase: M949_0084.
- Oxalosuccinate <=> 2-Oxoglutarate. Oxalosuccinate <=> 2-Oxoglutarate + CO2 (R00268, EC 1.1.1.42). Catalysed by isocitrate dehydrogenase: M949_0084.
- 2-Oxoglutarate <=> L-Glutamate. L-Glutamate + NADP+ + H2O <=> 2-Oxoglutarate + Ammonia + NADPH + H+ (R00248, EC 1.4.1.4). Catalysed by glutamate dehydrogenase (NADP+): M949_1516.
- 5-Oxopentanoate <=> Glutarate. 5-Oxopentanoate + NAD+ + H2O <=> Glutarate + NADH + H+ (R02401, EC 1.2.1.20). Catalysed by succinate-semialdehyde dehydrogenase / glutarate-semialdehyde dehydrogenase: M949_1383.
- Glutaryl-CoA <=> Crotonoyl-CoA. Glutaryl-CoA + Electron-transferring flavoprotein <=> Crotonoyl-CoA + Reduced electron-transferring flavoprotein + CO2 (R02488, EC 1.3.8.6). Catalysed by glutaryl-CoA dehydrogenase: M949_2126.
- Glycine <=> L-Serine. 5,10-Methylenetetrahydrofolate + Glycine + H2O <=> Tetrahydrofolate + L-Serine (R00945, EC 2.1.2.1). Catalysed by glycine hydroxymethyltransferase: M949_1590.
- 2-Phospho-D-glycerate <=> Phosphoenolpyruvate. 2-Phospho-D-glycerate <=> Phosphoenolpyruvate + H2O (R00658, EC 4.2.1.11). Catalysed by enolase 1/2/3: M949_1465.
- 2-Hydroxy-6-ketononatrienedioate <=> 2-Hydroxy-2,4-pentadienoate. 2-Hydroxy-6-ketononatrienedioate + H2O <=> 2-Hydroxy-2,4-pentadienoate + Fumarate (R06789, EC 3.7.1.14). Catalysed by 2-hydroxy-6-oxonona-2,4-dienedioate hydrolase: M949_1305.
- Phenylacetyl-CoA <=> 2-(1,2-Epoxy-1,2-dihydrophenyl)acetyl-CoA. Phenylacetyl-CoA + Oxygen + NADPH + H+ <=> 2-(1,2-Epoxy-1,2-dihydrophenyl)acetyl-CoA + H2O + NADP+ (R09838, EC 1.14.13.149). Catalysed by ring-1,2-phenylacetyl-CoA epoxidase subunit PaaE: M949_2002.
- 2-(1,2-Epoxy-1,2-dihydrophenyl)acetyl-CoA <=> 2-Oxepin-2(3H)-ylideneacetyl-CoA (R09837, EC 5.3.3.18). Catalysed by 2-(1,2-epoxy-1,2-dihydrophenyl)acetyl-CoA isomerase: M949_0789.
- 3-Oxo-5,6-dehydrosuberyl-CoA <=> 5-Carboxy-2-pentenoyl-CoA. 3-Oxo-5,6-dehydrosuberyl-CoA + CoA <=> 5-Carboxy-2-pentenoyl-CoA + Acetyl-CoA (R09839, EC 2.3.1.223). Catalysed by 2-(1,2-epoxy-1,2-dihydrophenyl)acetyl-CoA isomerase: M949_0789.
- (3S)-3-Hydroxyadipyl-CoA <=> 3-Oxoadipyl-CoA. (3S)-3-Hydroxyadipyl-CoA + NAD+ <=> 3-Oxoadipyl-CoA + NADH + H+ (R06941, EC 1.1.1.157). Catalysed by 3-hydroxybutyryl-CoA dehydrogenase: M949_0038.
- 3-Oxoadipyl-CoA <=> Succinyl-CoA. Succinyl-CoA + Acetyl-CoA <=> CoA + 3-Oxoadipyl-CoA (R00829, EC 2.3.1.16). Catalysed by acetyl-CoA acyltransferase: M949_0272.
- Coenzyme M 7-mercaptoheptanoylthreonine-phosphate heterodisulfide <=> Coenzyme B + Coenzyme M. Coenzyme M 7-mercaptoheptanoylthreonine-phosphate heterodisulfide + Dihydromethanophenazine <=> Coenzyme B + Coenzyme M + Methanophenazine (R04540, EC 1.8.98.1). Catalysed by heterodisulfide reductase subunit D: M949_1368.
- Acetate <=> Acetyl-CoA. ATP + Acetate + CoA <=> AMP + Diphosphate + Acetyl-CoA (R00235, EC 6.2.1.1). Catalysed by acetyl-CoA synthetase: M949_2145.
- (2R)-3-Sulfolactate <=> 3-Sulfopyruvate. (2R)-3-Sulfolactate + NAD+ <=> 3-Sulfopyruvate + NADH + H+ (R07136, EC 1.1.1.37). Catalysed by malate dehydrogenase: M949_1734.
- L-Aspartate <=> 4-Phospho-L-aspartate. ATP + L-Aspartate <=> ADP + 4-Phospho-L-aspartate (R00480, EC 2.7.2.4). Catalysed by aspartate kinase: M949_1745; bifunctional aspartokinase / homoserine dehydrogenase 1: M949_0737.
- 4-Phospho-L-aspartate <=> L-Aspartate 4-semialdehyde. L-Aspartate 4-semialdehyde + Orthophosphate + NADP+ <=> 4-Phospho-L-aspartate + NADPH + H+ (R02291, EC 1.2.1.11). Catalysed by aspartate-semialdehyde dehydrogenase: M949_1278.
- D-Fructose 6-phosphate <=> D-Fructose 1,6-bisphosphate. ATP + D-Fructose 6-phosphate <=> ADP + D-Fructose 1,6-bisphosphate (R00756, EC 2.7.1.11). Catalysed by 6-phosphofructokinase 1: M949_1773.
- Oxaloacetate <=> Phosphoenolpyruvate. ATP + Oxaloacetate <=> ADP + Phosphoenolpyruvate + CO2 (R00341, EC 4.1.1.49). Catalysed by phosphoenolpyruvate carboxykinase (ATP): M949_1243.
- (S)-Malate <=> Pyruvate + CO2. (S)-Malate + NADP+ <=> Pyruvate + CO2 + NADPH + H+ (R00216, EC 1.1.1.40). Catalysed by malate dehydrogenase (oxaloacetate-decarboxylating)(NADP+): M949_0847.
- Sulfite <=> Hydrogen sulfide. Hydrogen sulfide + 3 NADP+ + 3 H2O <=> Sulfite + 3 NADPH + 3 H+ (R00858, EC 1.8.1.2). Catalysed by sulfite reductase (NADPH) flavoprotein alpha-component: M949_0613.
- Nitrite <=> Ammonia. Ammonia + 2 H2O + 6 Ferricytochrome c <=> Nitrite + 6 Ferrocytochrome c + 6 H+ (R05712, EC 1.7.2.2). Catalysed by nitrite reductase (cytochrome c-552): M949_1412; cytochrome c nitrite reductase small subunit: M949_1411.
- (Z)-But-2-ene-1,2,3-tricarboxylate <=> (2S,3R)-3-Hydroxybutane-1,2,3-tricarboxylate. (2S,3R)-3-Hydroxybutane-1,2,3-tricarboxylate <=> (Z)-But-2-ene-1,2,3-tricarboxylate + H2O (R04425, EC 4.2.1.99). Catalysed by aconitate hydratase A / 2-methylisocitrate dehydratase: M949_0471.
- Nitrous oxide <=> Nitrogen. Nitrogen + 2 Ferricytochrome c + H2O <=> Nitrous oxide + 2 Ferrocytochrome c + 2 H+ (R02804, EC 1.7.2.4). Catalysed by nitrous-oxide reductase: M949_0624.
- Acetaldehyde <=> Acetate. Acetaldehyde + NAD+ + H2O <=> Acetate + NADH + H+ (R00710, EC 1.2.1.3). Catalysed by aldehyde dehydrogenase (NAD+): M949_1319.
- Succinate + 2-Hydroxy-2,4-pentadienoate <=> 2-Hydroxy-6-oxonona-2,4-diene-1,9-dioate. 2-Hydroxy-2,4-pentadienoate + Succinate <=> 2-Hydroxy-6-oxonona-2,4-diene-1,9-dioate + H2O (R02603, EC 3.7.1.14). Catalysed by 2-hydroxy-6-oxonona-2,4-dienedioate hydrolase: M949_1305.
- Fumarate + Acetoacetate <=> 4-Fumarylacetoacetate. Acetoacetate + Fumarate <=> 4-Fumarylacetoacetate + H2O (R01364, EC 3.7.1.2). Catalysed by fumarylacetoacetase: M949_1698.
- Pyruvate <=> Phosphoenolpyruvate. ATP + Pyruvate <=> ADP + Phosphoenolpyruvate (R00200, EC 2.7.1.40). Catalysed by pyruvate kinase: M949_1382.
- Pyruvate <=> Acetyl-CoA. Pyruvate + CoA + NAD+ <=> Acetyl-CoA + CO2 + NADH + H+ (R00209, EC 1.2.1.104). Catalysed by pyruvate dehydrogenase E1 component subunit alpha: M949_0542; pyruvate dehydrogenase E1 component subunit beta: M949_1779; dihydrolipoyl dehydrogenase: M949_1696, M949_1966; pyruvate dehydrogenase E2 component (dihydrolipoyllysine-residue acetyltransferase): M949_0543.
- Succinate semialdehyde <=> Succinate. Succinate semialdehyde + NAD+ + H2O <=> Succinate + NADH + H+ (R00713, EC 1.2.1.16). Catalysed by succinate-semialdehyde dehydrogenase / glutarate-semialdehyde dehydrogenase: M949_1383.
- Succinate semialdehyde <=> Succinate. Succinate semialdehyde + NADP+ + H2O <=> Succinate + NADPH + H+ (R00714, EC 1.2.1.16, 1.2.1.79). Catalysed by succinate-semialdehyde dehydrogenase / glutarate-semialdehyde dehydrogenase: M949_1383.
- (S)-3-Hydroxybutanoyl-CoA <=> Acetoacetyl-CoA. (S)-3-Hydroxybutanoyl-CoA + NADP+ <=> Acetoacetyl-CoA + NADPH + H+ (R01976, EC 1.1.1.157). Catalysed by 3-hydroxybutyryl-CoA dehydrogenase: M949_0038.
- 2-Oxoglutarate <=> Succinyl-CoA. 2-Oxoglutarate + CoA + NAD+ <=> Succinyl-CoA + CO2 + NADH + H+ (R08549, EC 1.2.1.105). Catalysed by 2-oxoglutarate dehydrogenase E1 component: M949_2039; dihydrolipoyl dehydrogenase: M949_1696, M949_1966; 2-oxoglutarate dehydrogenase E2 component (dihydrolipoamide succinyltransferase): M949_2040, M949_2122.
- L-Glutamate <=> L-Glutamyl-tRNA(Glu). tRNA(Glu) + L-Glutamate + ATP <=> L-Glutamyl-tRNA(Glu) + Diphosphate + AMP (R05578, EC 6.1.1.17, 6.1.1.24). Catalysed by glutamyl-tRNA synthetase: M949_1496.
- L-Glutamyl-tRNA(Glu) <=> (S)-4-Amino-5-oxopentanoate. L-Glutamyl-tRNA(Glu) + NADPH + H+ <=> (S)-4-Amino-5-oxopentanoate + tRNA(Glu) + NADP+ (R04109, EC 1.2.1.70). Catalysed by glutamyl-tRNA reductase: M949_0964.
- (S)-4-Amino-5-oxopentanoate <=> 5-Aminolevulinate. 5-Aminolevulinate <=> (S)-4-Amino-5-oxopentanoate (R02272, EC 5.4.3.8). Catalysed by glutamate-1-semialdehyde 2,1-aminomutase: M949_0579.
- 5-Aminolevulinate <=> Porphobilinogen. 2 5-Aminolevulinate <=> Porphobilinogen + 2 H2O (R00036, EC 4.2.1.24). Catalysed by porphobilinogen synthase: M949_1730.
- Porphobilinogen <=> Hydroxymethylbilane. 4 Porphobilinogen + H2O <=> Hydroxymethylbilane + 4 Ammonia (R00084, EC 2.5.1.61). Catalysed by hydroxymethylbilane synthase: M949_0965.
- Hydroxymethylbilane <=> Uroporphyrinogen III. Hydroxymethylbilane <=> Uroporphyrinogen III + H2O (R03165, EC 4.2.1.75). Catalysed by uroporphyrinogen-III synthase: M949_0966, M949_1127.
- 3-Phospho-D-glycerate <=> 3-Phosphonooxypyruvate. 3-Phospho-D-glycerate + NAD+ <=> 3-Phosphonooxypyruvate + NADH + H+ (R01513, EC 1.1.1.95). Catalysed by D-3-phosphoglycerate dehydrogenase / 2-oxoglutarate reductase: M949_0132, M949_0741.
- D-Ribose 5-phosphate <=> 5-Phospho-alpha-D-ribose 1-diphosphate. ATP + D-Ribose 5-phosphate <=> AMP + 5-Phospho-alpha-D-ribose 1-diphosphate (R01049, EC 2.7.6.1). Catalysed by ribose-phosphate pyrophosphokinase: M949_1085.
- L-Serine <=> O-Acetyl-L-serine. L-Serine + Acetyl-CoA <=> O-Acetyl-L-serine + CoA (R00586, EC 2.3.1.30). Catalysed by serine O-acetyltransferase: M949_0675, M949_1484.
- Hydrogen sulfide + O-Acetyl-L-serine <=> Acetate + L-Cysteine. O-Acetyl-L-serine + Hydrogen sulfide <=> L-Cysteine + Acetate (R00897, EC 2.5.1.47). Catalysed by cysteine synthase: M949_0674.
- L-Serine <=> 5,10-Methylenetetrahydromethanopterin. L-Serine + 5,6,7,8-Tetrahydromethanopterin <=> 5,10-Methylenetetrahydromethanopterin + Glycine + H2O (R09099, EC 2.1.2.1). Catalysed by glycine hydroxymethyltransferase: M949_1590.
- 2-Phospho-D-glycerate <=> 3-Phospho-D-glycerate (R01518, EC 5.4.2.12). Catalysed by 2,3-bisphosphoglycerate-independent phosphoglycerate mutase: M949_0117.
- alpha-D-Glucose 6-phosphate <=> beta-D-Fructose 6-phosphate (R02740, EC 5.3.1.9). Catalysed by glucose-6-phosphate isomerase: M949_1589.
- Homogentisate <=> 4-Maleylacetoacetate. Homogentisate + Oxygen <=> 4-Maleylacetoacetate (R02519, EC 1.13.11.5). Catalysed by homogentisate 1,2-dioxygenase: M949_0767.
- 3,4-Dihydroxybenzoate <=> 3-Carboxy-cis,cis-muconate. 3,4-Dihydroxybenzoate + Oxygen <=> 3-Carboxy-cis,cis-muconate (R01631, EC 1.13.11.3). Catalysed by protocatechuate 3,4-dioxygenase, beta subunit: M949_0031.
- L-Aspartate 4-semialdehyde <=> (2S,4S)-4-Hydroxy-2,3,4,5-tetrahydrodipicolinate. L-Aspartate 4-semialdehyde + Pyruvate <=> (2S,4S)-4-Hydroxy-2,3,4,5-tetrahydrodipicolinate + H2O (R10147, EC 4.3.3.7). Catalysed by 4-hydroxy-tetrahydrodipicolinate synthase: M949_0305.
- 3-Hydroxypimeloyl-CoA <=> 3-Oxopimeloyl-CoA. 3-Hydroxypimeloyl-CoA + NAD+ <=> 3-Oxopimeloyl-CoA + NADH + H+ (R05305, EC 1.1.1.35). Catalysed by 3-hydroxyacyl-CoA dehydrogenase: M949_0274.
- 3-Oxopimeloyl-CoA <=> Glutaryl-CoA. 3-Oxopimeloyl-CoA + CoA <=> Glutaryl-CoA + Acetyl-CoA (R05586, EC 2.3.1.16). Catalysed by acetyl-CoA acyltransferase: M949_0272.
- 5-Hydroxyisourate <=> 5-Hydroxy-2-oxo-4-ureido-2,5-dihydro-1H-imidazole-5-carboxylate. 5-Hydroxyisourate + H2O <=> 5-Hydroxy-2-oxo-4-ureido-2,5-dihydro-1H-imidazole-5-carboxylate (R06601, EC 3.5.2.17). Catalysed by 5-hydroxyisourate hydrolase: M949_1210, M949_2086, M949_2089.
- Ammonia <=> L-Glutamine. ATP + L-Glutamate + Ammonia <=> ADP + Orthophosphate + L-Glutamine (R00253, EC 6.3.1.2). Catalysed by glutamine synthetase: M949_1068.
- 3'-Phosphoadenylyl sulfate <=> Adenylyl sulfate. 3'-Phosphoadenylyl sulfate + H2O <=> Adenylyl sulfate + Orthophosphate (R00508, EC 3.1.3.7). Catalysed by bifunctional oligoribonuclease and PAP phosphatase NrnA: M949_1346.
- O-Succinyl-L-homoserine + Hydrogen sulfide <=> L-Homocysteine + Succinate (R01288, EC 2.5.1.-). Catalysed by O-succinylhomoserine sulfhydrylase: M949_0738.
- Thiosulfate <=> Sulfite. Thiosulfate + Cyanide ion <=> Sulfite + Thiocyanate (R01931, EC 2.8.1.1). Catalysed by thiosulfate/3-mercaptopyruvate sulfurtransferase: M949_1056; thiosulfate sulfurtransferase: M949_0724, M949_1028, M949_1030, M949_1890.
- UDP-glucose <=> UDP-glucuronate. UDP-glucose + H2O + 2 NAD+ <=> UDP-glucuronate + 2 NADH + 2 H+ (R00286, EC 1.1.1.22). Catalysed by UDPglucose 6-dehydrogenase: M949_0828.
- D-Fructose 1-phosphate <=> Glycerone phosphate. D-Fructose 1-phosphate <=> Glycerone phosphate + D-Glyceraldehyde (R02568, EC 4.1.2.13). Catalysed by fructose-bisphosphate aldolase, class II: M949_1422.
- beta-D-Glucose <=> beta-D-Glucose 6-phosphate. ATP + beta-D-Glucose <=> ADP + beta-D-Glucose 6-phosphate (R01600, EC 2.7.1.2). Catalysed by glucokinase: M949_0763; glucokinase: M949_0988.
- alpha-D-Glucose <=> alpha-D-Glucose 6-phosphate. ATP + alpha-D-Glucose <=> ADP + alpha-D-Glucose 6-phosphate (R01786, EC 2.7.1.2). Catalysed by glucokinase: M949_0763; glucokinase: M949_0988.
- D-Glucose 1-phosphate <=> alpha-D-Glucose 6-phosphate (R00959, EC 5.4.2.2). Catalysed by phosphoglucomutase: M949_1678.
- Pyridoxamine <=> Pyridoxal. Pyridoxamine + H2O + Oxygen <=> Pyridoxal + Ammonia + Hydrogen peroxide (R01710, EC 1.4.3.5). Catalysed by pyridoxamine 5'-phosphate oxidase: M949_1905.
- Pyridoxine <=> Pyridoxal. Pyridoxine + Oxygen <=> Pyridoxal + Hydrogen peroxide (R01711, EC 1.4.3.5). Catalysed by pyridoxamine 5'-phosphate oxidase: M949_1905.
- L-Homoserine <=> L-Aspartate 4-semialdehyde. L-Homoserine + NAD+ <=> L-Aspartate 4-semialdehyde + NADH + H+ (R01773, EC 1.1.1.3). Catalysed by bifunctional aspartokinase / homoserine dehydrogenase 1: M949_0737.
- L-Homoserine <=> L-Aspartate 4-semialdehyde. L-Homoserine + NADP+ <=> L-Aspartate 4-semialdehyde + NADPH + H+ (R01775, EC 1.1.1.3). Catalysed by bifunctional aspartokinase / homoserine dehydrogenase 1: M949_0737.
- L-Homoserine <=> O-Succinyl-L-homoserine. Succinyl-CoA + L-Homoserine <=> CoA + O-Succinyl-L-homoserine (R01777, EC 2.3.1.46). Catalysed by homoserine O-acetyltransferase/O-succinyltransferase: M949_0736.
- LL-2,6-Diaminoheptanedioate <=> meso-2,6-Diaminoheptanedioate (R02735, EC 5.1.1.7). Catalysed by diaminopimelate epimerase: M949_2018.
- meso-2,6-Diaminoheptanedioate <=> L-Lysine. meso-2,6-Diaminoheptanedioate <=> L-Lysine + CO2 (R00451, EC 4.1.1.20). Catalysed by diaminopimelate decarboxylase: M949_1333.
- D-Allose 6-phosphate <=> D-Allulose 6-phosphate (R09030, EC 5.3.1.6). Catalysed by ribose 5-phosphate isomerase B: M949_1168.
- 3-Hydroxy-3-(4-methylpent-3-en-1-yl)glutaryl-CoA <=> 7-Methyl-3-oxo-6-octenoyl-CoA. 3-Hydroxy-3-(4-methylpent-3-en-1-yl)glutaryl-CoA <=> 7-Methyl-3-oxo-6-octenoyl-CoA + Acetate (R08090, EC 4.1.3.4). Catalysed by hydroxymethylglutaryl-CoA lyase: M949_0950.
- 7-Methyl-3-oxo-6-octenoyl-CoA <=> 5-Methylhex-4-enoyl-CoA + Acetyl-CoA. 7-Methyl-3-oxo-6-octenoyl-CoA + CoA <=> 5-Methylhex-4-enoyl-CoA + Acetyl-CoA (R08091, EC 2.3.1.16). Catalysed by acetyl-CoA acyltransferase: M949_0272.
- 5-Methyl-3-oxo-4-hexenoyl-CoA <=> 3-Methylcrotonyl-CoA. 5-Methyl-3-oxo-4-hexenoyl-CoA + CoA <=> 3-Methylcrotonyl-CoA + Acetyl-CoA (R08095, EC 2.3.1.16). Catalysed by acetyl-CoA acyltransferase: M949_0272.
- O-Phospho-L-serine <=> 3-Phosphonooxypyruvate. O-Phospho-L-serine + 2-Oxoglutarate <=> 3-Phosphonooxypyruvate + L-Glutamate (R04173, EC 2.6.1.52). Catalysed by phosphoserine aminotransferase: M949_0131.
- 2,3,4,5-Tetrahydrodipicolinate <=> (2S,4S)-4-Hydroxy-2,3,4,5-tetrahydrodipicolinate. 2,3,4,5-Tetrahydrodipicolinate + NAD+ + H2O <=> (2S,4S)-4-Hydroxy-2,3,4,5-tetrahydrodipicolinate + NADH + H+ (R04198, EC 1.17.1.8). Catalysed by 4-hydroxy-tetrahydrodipicolinate reductase: M949_0157.
- 2,3,4,5-Tetrahydrodipicolinate <=> (2S,4S)-4-Hydroxy-2,3,4,5-tetrahydrodipicolinate. 2,3,4,5-Tetrahydrodipicolinate + NADP+ + H2O <=> (2S,4S)-4-Hydroxy-2,3,4,5-tetrahydrodipicolinate + NADPH + H+ (R04199, EC 1.17.1.8). Catalysed by 4-hydroxy-tetrahydrodipicolinate reductase: M949_0157.
- 2,3,4,5-Tetrahydrodipicolinate <=> N-Succinyl-2-L-amino-6-oxoheptanedioate. Succinyl-CoA + 2,3,4,5-Tetrahydrodipicolinate + H2O <=> CoA + N-Succinyl-2-L-amino-6-oxoheptanedioate (R04365, EC 2.3.1.117). Catalysed by 2,3,4,5-tetrahydropyridine-2,6-dicarboxylate N-succinyltransferase: M949_0141.
- N-Succinyl-LL-2,6-diaminoheptanedioate <=> N-Succinyl-2-L-amino-6-oxoheptanedioate. N-Succinyl-LL-2,6-diaminoheptanedioate + 2-Oxoglutarate <=> N-Succinyl-2-L-amino-6-oxoheptanedioate + L-Glutamate (R04475, EC 2.6.1.17). Catalysed by acetylornithine/N-succinyldiaminopimelate aminotransferase: M949_0687.
- Chloroacetaldehyde <=> Chloroacetic acid. Chloroacetaldehyde + NAD+ + H2O <=> Chloroacetic acid + NADH + H+ (R05286, EC 1.2.1.3). Catalysed by aldehyde dehydrogenase (NAD+): M949_1319.
- trans-3-Chloroallyl aldehyde <=> trans-3-Chloroacrylic acid. trans-3-Chloroallyl aldehyde + H2O <=> trans-3-Chloroacrylic acid + 2 H+ (R05237, EC 1.2.1.3). Catalysed by aldehyde dehydrogenase (NAD+): M949_1319.
- cis-3-Chloroallyl aldehyde <=> cis-3-Chloroacrylic acid. cis-3-Chloroallyl aldehyde + H2O <=> cis-3-Chloroacrylic acid + 2 H+ (R05238, EC 1.2.1.3). Catalysed by aldehyde dehydrogenase (NAD+): M949_1319.
- Benzoylacetyl-CoA <=> Benzoyl-CoA. Benzoylacetyl-CoA + CoA <=> Benzoyl-CoA + Acetyl-CoA (R05506, EC 2.3.1.16). Catalysed by acetyl-CoA acyltransferase: M949_0272.
- L-Fucose <=> L-Fucono-1,5-lactone. L-Fucose + NAD+ <=> L-Fucono-1,5-lactone + NADH + H+ (R08926, EC 1.1.1.122). Catalysed by D-threo-aldose 1-dehydrogenase: M949_0898.
- (R)-Lactate <=> Methylglyoxal. (R)-Lactate <=> Methylglyoxal + H2O (R09796, EC 4.2.1.130). Catalysed by D-lactate dehydratase / protein deglycase: M949_1586.
- 3,24-Dioxocholest-4-en-26-oyl-CoA <=> 3-Oxochol-4-en-24-oyl-CoA. 3,24-Dioxocholest-4-en-26-oyl-CoA + CoA <=> 3-Oxochol-4-en-24-oyl-CoA + Propanoyl-CoA (R13467, EC 2.3.1.16). Catalysed by acetyl-CoA acyltransferase: M949_0272.
- 3,22-Dioxochol-4-en-24-oyl-CoA <=> 3-Oxopregnene-20-carboxyl-CoA. 3,22-Dioxochol-4-en-24-oyl-CoA + CoA <=> 3-Oxopregnene-20-carboxyl-CoA + Acetyl-CoA (R13471, EC 2.3.1.16). Catalysed by acetyl-CoA acyltransferase: M949_0272.
- 3-[(3aS,4S,5R,7aS)-5-Hydroxy-7a-methyl-1-oxooctahydro-1H-inden-4-yl]-3-oxopropanoyl-CoA <=> (3aS,4S,5R,7aS)-5-Hydroxy-7a-methyl-1-oxooctahydro-1H-indene-4-carboxyl-CoA + Acetyl-CoA. 3-[(3aS,4S,5R,7aS)-5-Hydroxy-7a-methyl-1-oxooctahydro-1H-inden-4-yl]-3-oxopropanoyl-CoA + CoA <=> (3aS,4S,5R,7aS)-5-Hydroxy-7a-methyl-1-oxooctahydro-1H-indene-4-carboxyl-CoA + Acetyl-CoA (R13479, EC 2.3.1.16). Catalysed by acetyl-CoA acyltransferase: M949_0272.
- 9-Carboxy-6-methyl-3,7-dioxononanoyl-CoA <=> 7-Carboxy-4-methyl-5-oxoheptanoyl-CoA. 9-Carboxy-6-methyl-3,7-dioxononanoyl-CoA + CoA <=> 7-Carboxy-4-methyl-5-oxoheptanoyl-CoA + Acetyl-CoA (R13483, EC 2.3.1.16). Catalysed by acetyl-CoA acyltransferase: M949_0272.

This pathway is Microbial metabolism in diverse environments - Riemerella anatipestifer CH3.
KEGG pathway rat01120
Class: Pathway map

[Modules complete in this genome]
- Pentose phosphate pathway, non-oxidative phase, fructose-6P => ribose-5P (M00007)

[Related pathways]
- Glycolysis / Gluconeogenesis; Citrate cycle (TCA cycle); Pentose phosphate pathway; Fructose and mannose metabolism; Ascorbate and aldarate metabolism; Purine metabolism; Glycine, serine and threonine metabolism; Lysine biosynthesis; Lysine degradation; Tyrosine metabolism; Phenylalanine metabolism; Benzoate degradation; Inositol phosphate metabolism; Pyruvate metabolism; Chloroalkane and chloroalkene degradation; Glyoxylate and dicarboxylate metabolism; Styrene degradation; Methane metabolism; Carbon fixation by Calvin cycle; Other carbon fixation pathways; Vitamin B6 metabolism; Nicotinate and nicotinamide metabolism; Pinene, camphor and geraniol degradation; Nitrogen metabolism; Sulfur metabolism
